Biosynthesis of amino acids - Streptomyces sp. N50
KEGG pathway strk01230
Organism: Streptomyces sp. N50 (Prokaryotes > Bacteria > Actinomycetota > Streptomyces)
The steps and any description are KEGG's general ones. This genome's genes are matched to them by orthology.
Only part of this genome's gene assignments is listed here.
Class: Pathway map

This map presents a modular architecture of the biosynthesis pathways of twenty amino acids, which may be viewed as consisting of the core part and its extensions. The core part is the KEGG module for conversion of three-carbon compounds from glyceraldehyde-3P to pyruvate, together with the pathways around serine and glycine. This KEGG module is the most conserved one in the KEGG MODULE database and is found in almost all the completely sequenced genomes. The extensions are the pathways containing the reaction modules RM001, RM033, RM032, and RM002 for biosynthesis of branched-chain amino acids (left) and basic amino acids (bottom), and the pathways for biosynthesis of histidine and aromatic amino acids (top right). It is interesting to note that the so-called essential amino acids that cannot be synthesized in human and other organisms generally appear in these extensions. Furthermore, the bottom extension of basic amino acids appears to be most divergent containing multiple pathways for lysine biosynthesis and multiple gene sets for arginine biosynthesis.

## Lysine biosynthesis, succinyl-DAP pathway, aspartate => lysine (module M00016, complete in this genome)
Step 1: L-Aspartate => 4-Phospho-L-aspartate. ATP + L-Aspartate <=> ADP + 4-Phospho-L-aspartate (R00480, EC 2.7.2.4). Catalysed by aspartate kinase: R2B38_21965.
Step 2: 4-Phospho-L-aspartate => L-Aspartate 4-semialdehyde. Reaction R02291.
Step 3: L-Aspartate 4-semialdehyde => (2S,4S)-4-Hydroxy-2,3,4,5-tetrahydrodipicolinate. Reaction R10147.
Step 4: (2S,4S)-4-Hydroxy-2,3,4,5-tetrahydrodipicolinate => 2,3,4,5-Tetrahydrodipicolinate. 2,3,4,5-Tetrahydrodipicolinate + NAD+ + H2O <=> (2S,4S)-4-Hydroxy-2,3,4,5-tetrahydrodipicolinate + NADH + H+ (R04198, EC 1.17.1.8). Catalysed by 4-hydroxy-tetrahydrodipicolinate reductase: dapB (R2B38_31170). Alternatively: 2,3,4,5-Tetrahydrodipicolinate + NADP+ + H2O <=> (2S,4S)-4-Hydroxy-2,3,4,5-tetrahydrodipicolinate + NADPH + H+ (R04199, EC 1.17.1.8). Catalysed by 4-hydroxy-tetrahydrodipicolinate reductase: dapB.
Step 5: 2,3,4,5-Tetrahydrodipicolinate => N-Succinyl-2-L-amino-6-oxoheptanedioate. Succinyl-CoA + 2,3,4,5-Tetrahydrodipicolinate + H2O <=> CoA + N-Succinyl-2-L-amino-6-oxoheptanedioate (R04365, EC 2.3.1.117). Catalysed by 2,3,4,5-tetrahydropyridine-2,6-dicarboxylate N-succinyltransferase: dapD (R2B38_07995).
Step 6: N-Succinyl-2-L-amino-6-oxoheptanedioate => N-Succinyl-LL-2,6-diaminoheptanedioate. Reaction R04475.
Step 7: N-Succinyl-LL-2,6-diaminoheptanedioate => LL-2,6-Diaminoheptanedioate. N-Succinyl-LL-2,6-diaminoheptanedioate + H2O <=> Succinate + LL-2,6-Diaminoheptanedioate (R02734, EC 3.5.1.18). Catalysed by succinyl-diaminopimelate desuccinylase: dapE (R2B38_27625).
Step 8: LL-2,6-Diaminoheptanedioate => meso-2,6-Diaminoheptanedioate. Reaction R02735.
Step 9: meso-2,6-Diaminoheptanedioate => L-Lysine. Reaction R00451.

## Arginine biosynthesis, ornithine => arginine (module M00844, complete in this genome)
Step 1: Carbamoyl phosphate + L-Ornithine => L-Citrulline. Carbamoyl phosphate + L-Ornithine <=> Orthophosphate + L-Citrulline (R01398, EC 2.1.3.3). Catalysed by ornithine carbamoyltransferase: argF (R2B38_32115).
Step 2: L-Citrulline + L-Aspartate => N-(L-Arginino)succinate. ATP + L-Citrulline + L-Aspartate <=> AMP + Diphosphate + N-(L-Arginino)succinate (R01954, EC 6.3.4.5). Catalysed by argininosuccinate synthase: argG (R2B38_41190).
Step 3: N-(L-Arginino)succinate => L-Arginine + Fumarate. N-(L-Arginino)succinate <=> Fumarate + L-Arginine (R01086, EC 4.3.2.1). Catalysed by argininosuccinate lyase: argH (R2B38_05660).

## Threonine biosynthesis, aspartate => homoserine => threonine (module M00018, partly present)
Step 1: L-Aspartate => 4-Phospho-L-aspartate. Reaction R00480 (R2B38_21965), as in step 1 of module M00016.
Step 2: 4-Phospho-L-aspartate => L-Aspartate 4-semialdehyde. Reaction R02291.
Step 3: L-Aspartate 4-semialdehyde => L-Homoserine. Reaction R01773 or R01775.
Step 4: L-Homoserine => O-Phospho-L-homoserine. ATP + L-Homoserine <=> ADP + O-Phospho-L-homoserine (R01771, EC 2.7.1.39). Catalysed by homoserine kinase: thrB (R2B38_28820).
Step 5: O-Phospho-L-homoserine => L-Threonine. O-Phospho-L-homoserine + H2O <=> L-Threonine + Orthophosphate (R01466, EC 4.2.3.1). Catalysed by threonine synthase: thrC (R2B38_17530), thrC (R2B38_28815).

## Phenylalanine biosynthesis, chorismate => phenylpyruvate => phenylalanine (module M00024, partly present)
Step 1: Chorismate <=> Prephenate (R01715, EC 5.4.99.5). Catalysed by chorismate mutase: aroH (R2B38_06980).
Step 2: Prephenate => Phenylpyruvate. Prephenate <=> Phenylpyruvate + H2O + CO2 (R01373, EC 4.2.1.51). Catalysed by prephenate dehydratase: pheA (R2B38_19675).
Step 3: Phenylpyruvate => L-Phenylalanine. Reaction R00694.

## Proline biosynthesis, glutamate => proline (module M00015, partly present)
Step 1: L-Glutamate => L-Glutamyl 5-phosphate. ATP + L-Glutamate <=> ADP + L-Glutamyl 5-phosphate (R00239, EC 2.7.2.11). Catalysed by glutamate 5-kinase: proB (R2B38_12470).
Step 2: L-Glutamyl 5-phosphate => L-Glutamate 5-semialdehyde. Reaction R03313.
Step 3: L-Glutamate 5-semialdehyde => (S)-1-Pyrroline-5-carboxylate. L-Glutamate 5-semialdehyde <=> (S)-1-Pyrroline-5-carboxylate + H2O (R03314). Non-enzymatic.
Step 4: (S)-1-Pyrroline-5-carboxylate => L-Proline. L-Proline + NADP+ <=> (S)-1-Pyrroline-5-carboxylate + NADPH + H+ (R01251, EC 1.5.1.2). Catalysed by pyrroline-5-carboxylate reductase: proC (R2B38_23435).

## Further reactions
* Pyruvate => (S)-2-Acetolactate. (S)-2-Acetolactate + CO2 <=> 2 Pyruvate (R00226, EC 2.2.1.6). Catalysed by acetolactate synthase I/III small subunit: ilvN (R2B38_29860).
* 2-Oxobutanoate => (S)-2-Aceto-2-hydroxybutanoate. Pyruvate + 2-Oxobutanoate <=> (S)-2-Aceto-2-hydroxybutanoate + CO2 (R08648, EC 2.2.1.6). Catalysed by acetolactate synthase I/III small subunit: ilvN.
* O-Succinyl-L-homoserine => L-Cystathionine. O-Succinyl-L-homoserine + L-Cysteine <=> L-Cystathionine + Succinate (R03260, EC 2.5.1.48). Catalysed by cystathionine gamma-synthase: R2B38_26540.
* L-Homocysteine => L-Methionine. 5-Methyltetrahydropteroyltri-L-glutamate + L-Homocysteine <=> Tetrahydropteroyltri-L-glutamate + L-Methionine (R04405, EC 2.1.1.14). Catalysed by 5-methyltetrahydropteroyltriglutamate--homocysteine methyltransferase: metE (R2B38_33795).
* N-Acetyl-L-glutamate => N-Acetyl-L-glutamate 5-phosphate. ATP + N-Acetyl-L-glutamate <=> ADP + N-Acetyl-L-glutamate 5-phosphate (R02649, EC 2.7.2.8). Catalysed by acetylglutamate kinase: argB (R2B38_05720).
* N-Acetyl-L-glutamate 5-phosphate => N-Acetyl-L-glutamate 5-semialdehyde. N-Acetyl-L-glutamate 5-semialdehyde + Orthophosphate + NADP+ <=> N-Acetyl-L-glutamate 5-phosphate + NADPH + H+ (R03443, EC 1.2.1.38). Catalysed by N-acetyl-gamma-glutamyl-phosphate reductase: argC (R2B38_05730).
* 2-Dehydro-3-deoxy-D-arabino-heptonate 7-phosphate => 3-Dehydroquinate. 2-Dehydro-3-deoxy-D-arabino-heptonate 7-phosphate <=> 3-Dehydroquinate + Orthophosphate (R03083, EC 4.2.3.4). Catalysed by 3-dehydroquinate synthase: aroB (R2B38_05195).
* 3-Dehydroquinate => 3-Dehydroshikimate. 3-Dehydroquinate <=> 3-Dehydroshikimate + H2O (R03084, EC 4.2.1.10). Catalysed by 3-dehydroquinate dehydratase II: aroQ (R2B38_08270).
* Shikimate 3-phosphate => 5-O-(1-Carboxyvinyl)-3-phosphoshikimate. Phosphoenolpyruvate + Shikimate 3-phosphate <=> Orthophosphate + 5-O-(1-Carboxyvinyl)-3-phosphoshikimate (R03460, EC 2.5.1.19). Catalysed by 3-phosphoshikimate 1-carboxyvinyltransferase: aroA (R2B38_13545), aroA (R2B38_28060).
* Glycerone phosphate <=> D-Glyceraldehyde 3-phosphate. D-Glyceraldehyde 3-phosphate <=> Glycerone phosphate (R01015, EC 5.3.1.1). Catalysed by triosephosphate isomerase (TIM): tpiA (R2B38_08155).
* Phosphoenolpyruvate => Pyruvate. ATP + Pyruvate <=> ADP + Phosphoenolpyruvate (R00200, EC 2.7.1.40). Catalysed by pyruvate kinase: pyk (R2B38_08685), pyk (R2B38_29135).
* Chorismate => Anthranilate. Chorismate + Ammonia <=> Anthranilate + Pyruvate + H2O (R00985, EC 4.1.3.27). Catalysed by anthranilate synthase component I: R2B38_08950.
* Chorismate => Anthranilate. Chorismate + L-Glutamine <=> Anthranilate + Pyruvate + L-Glutamate (R00986, EC 4.1.3.27). Catalysed by anthranilate synthase component I: R2B38_08950.
* Indoleglycerol phosphate => L-Tryptophan. L-Serine + Indoleglycerol phosphate <=> L-Tryptophan + D-Glyceraldehyde 3-phosphate + H2O (R02722, EC 4.2.1.20). Catalysed by tryptophan synthase alpha chain: trpA (R2B38_08920).
* D-Erythrose 4-phosphate + D-Fructose 6-phosphate <=> Sedoheptulose 7-phosphate + D-Glyceraldehyde 3-phosphate. Sedoheptulose 7-phosphate + D-Glyceraldehyde 3-phosphate <=> D-Erythrose 4-phosphate + D-Fructose 6-phosphate (R08575, EC 2.2.1.2). Catalysed by transaldolase: tal (R2B38_08115), tal (R2B38_35940).
* D-Ribulose 5-phosphate <=> D-Ribose 5-phosphate. D-Ribose 5-phosphate <=> D-Ribulose 5-phosphate (R01056, EC 5.3.1.6). Catalysed by ribose 5-phosphate isomerase B: R2B38_12760, R2B38_50730.
* (R)-2-Methylmalate => 2-Methylmaleate. (R)-2-Methylmalate <=> 2-Methylmaleate + H2O (R03896, EC 4.2.1.35). Catalysed by 3-isopropylmalate/(R)-2-methylmalate dehydratase small subunit: leuD (R2B38_30210).
* 2-Methylmaleate => D-erythro-3-Methylmalate. 2-Methylmaleate + H2O <=> D-erythro-3-Methylmalate (R03898, EC 4.2.1.35). Catalysed by 3-isopropylmalate/(R)-2-methylmalate dehydratase small subunit: leuD.
* 3-Phosphonooxypyruvate <=> O-Phospho-L-serine. O-Phospho-L-serine + 2-Oxoglutarate <=> 3-Phosphonooxypyruvate + L-Glutamate (R04173, EC 2.6.1.52). Catalysed by phosphoserine aminotransferase: serC (R2B38_17125).
* Oxaloacetate + Acetyl-CoA => Citrate. Citrate + CoA <=> Acetyl-CoA + H2O + Oxaloacetate (R00351, EC 2.3.3.1). Catalysed by citrate synthase: R2B38_31680.
* L-Arogenate => L-Phenylalanine. L-Arogenate <=> L-Phenylalanine + H2O + CO2 (R00691, EC 4.2.1.51). Catalysed by prephenate dehydratase: pheA.
* L-Serine => O-Acetyl-L-serine. L-Serine + Acetyl-CoA <=> O-Acetyl-L-serine + CoA (R00586, EC 2.3.1.30). Catalysed by serine O-acetyltransferase: epsC (R2B38_18690).
* D-Ribose 5-phosphate => 5-Phospho-alpha-D-ribose 1-diphosphate. ATP + D-Ribose 5-phosphate <=> AMP + 5-Phospho-alpha-D-ribose 1-diphosphate (R01049, EC 2.7.6.1). Catalysed by ribose-phosphate pyrophosphokinase: R2B38_39350.
* 5-Phospho-alpha-D-ribose 1-diphosphate => 1-(5-Phospho-D-ribosyl)-ATP. 1-(5-Phospho-D-ribosyl)-ATP + Diphosphate <=> ATP + 5-Phospho-alpha-D-ribose 1-diphosphate (R01071, EC 2.4.2.17). Catalysed by ATP phosphoribosyltransferase: hisG (R2B38_04885).
* Phosphoribosyl-AMP => 5-(5-Phospho-D-ribosylaminoformimino)-1-(5-phosphoribosyl)-imidazole-4-carboxamide. Phosphoribosyl-AMP + H2O <=> 5-(5-Phospho-D-ribosylaminoformimino)-1-(5-phosphoribosyl)-imidazole-4-carboxamide (R04037, EC 3.5.4.19). Catalysed by phosphoribosyl-AMP cyclohydrolase: hisI (R2B38_08955).
* N-(5'-Phospho-D-1'-ribulosylformimino)-5-amino-1-(5''-phospho-D-ribosyl)-4-imidazolecarboxamide => D-erythro-1-(Imidazol-4-yl)glycerol 3-phosphate. N-(5'-Phospho-D-1'-ribulosylformimino)-5-amino-1-(5''-phospho-D-ribosyl)-4-imidazolecarboxamide + L-Glutamine <=> D-erythro-1-(Imidazol-4-yl)glycerol 3-phosphate + 1-(5'-Phosphoribosyl)-5-amino-4-imidazolecarboxamide + L-Glutamate (R04558, EC 4.3.2.10). Catalysed by imidazole glycerol-phosphate synthase subunit HisH: hisH (R2B38_08990).
* L-Aspartate 4-semialdehyde => L-2,4-Diaminobutanoate. L-Glutamate + L-Aspartate 4-semialdehyde <=> 2-Oxoglutarate + L-2,4-Diaminobutanoate (R06977, EC 2.6.1.76). Catalysed by diaminobutyrate-2-oxoglutarate transaminase: ectB (R2B38_07645).
* 3-Methyl-2-oxobutanoic acid => alpha-Isopropylmalate. alpha-Isopropylmalate + CoA <=> Acetyl-CoA + 3-Methyl-2-oxobutanoic acid + H2O (R01213, EC 2.3.3.13). Catalysed by 2-isopropylmalate synthase: leuA (R2B38_12090), cimA (R2B38_29980).
* alpha-Isopropylmalate => (2R,3S)-3-Isopropylmalate. (2R,3S)-3-Isopropylmalate <=> alpha-Isopropylmalate (R10170, EC 4.2.1.33). Catalysed by 3-isopropylmalate/(R)-2-methylmalate dehydratase small subunit: leuD.
* L-Aspartate => L-Asparagine. ATP + L-Aspartate + L-Glutamine + H2O <=> AMP + Diphosphate + L-Asparagine + L-Glutamate (R00578, EC 6.3.5.4). Catalysed by asparagine synthase (glutamine-hydrolysing): R2B38_21925, asnB (R2B38_37255).
* L-Glutamine => L-Glutamate. 2 L-Glutamate + NADP+ <=> L-Glutamine + 2-Oxoglutarate + NADPH + H+ (R00114, EC 1.4.1.13). Catalysed by glutamate synthase (NADPH) small chain: R2B38_08385.
* (S)-1-Pyrroline-5-carboxylate => L-Proline. L-Proline + NAD+ <=> (S)-1-Pyrroline-5-carboxylate + NADH + H+ (R01248, EC 1.5.1.2). Catalysed by pyrroline-5-carboxylate reductase: proC.
* L-Histidinol => L-Histidine. L-Histidinol + 2 NAD+ + H2O <=> L-Histidine + 2 NADH + 2 H+ (R01158, EC 1.1.1.23). Catalysed by histidinol dehydrogenase: hisD (R2B38_09010).

## Modules complete in this genome
* Cysteine biosynthesis, serine => cysteine (M00021)
* Histidine biosynthesis, PRPP => histidine (M00026)
* Ectoine biosynthesis, aspartate => ectoine (M00033)
* Citrate cycle, first carbon oxidation, oxaloacetate => 2-oxoglutarate (M00010)
* PRPP biosynthesis, ribose-5P => PRPP (M00005)
* Pentose phosphate pathway, non-oxidative phase, fructose-6P => ribose-5P (M00007)
* Lysine biosynthesis, succinyl-DAP pathway, aspartate => lysine (M00016)
* Isoleucine biosynthesis, threonine => 2-oxobutanoate => isoleucine (M00570)
* Leucine biosynthesis, 2-oxoisovalerate => 2-oxoisocaproate (M00432)
* Arginine biosynthesis, ornithine => arginine (M00844)
